fatty acid elongation -- saturated in an organism or community that the file does not name
Subsystem of Fischerella-sp-NIES-3754 (paromita98/RECONSTRUCTION-OF-GENOME-SCALE-METABOLIC-MODEL), a genome-scale metabolic model of an organism or community that the file does not name. It holds 62 reactions and 5 genes.

1. Dodecanoyl-[acyl-carrier protein]:malonyl-CoA C-acyltransferase(decarboxylating, oxoacyl- and enoyl-reducing), EC 1.3.1.9
   H+ + NADH + (2E)-Dodecenoyl-[acp] => NAD + Dodecanoyl-ACP  (cytosol)
   Genes: NZ_AP017305_1_5526272_5525502
   KEGG R04724; MetaNetX MNXR109080

2. dodecanoyl-[acyl-carrier-protein]:malonyl-[acyl-carrier-protein] C-acyltransferase (decarboxylating), EC 2.3.1.179, 2.3.1.41
   H+ + Dodecanoyl-ACP + Malonyl-acyl-carrierprotein- => CO2 + 3-oxotetradecanoyl-acp + ACP  (cytosol)
   Genes: NZ_AP017305_1_3548703_3549665 or NZ_AP017305_1_521563_522789
   KEGG R04726; MetaNetX MNXR109082

3. (3R)-3-Hydroxytetradecanoyl-[acyl-carrier-protein]:NADP+ oxidoreductase, EC 1.1.1.100
   NADP + HMA <=> H+ + NADPH + 3-oxotetradecanoyl-acp  (cytosol)
   Genes: NZ_AP017305_1_1519689_1518958
   KEGG R04566; MetaNetX MNXR94944

4. (3R)-3-Hydroxybutanoyl-[acyl-carrier-protein] hydro-lyase, EC 4.2.1.59, 4.2.1.58, 4.2.1.60, 4.2.1.61
   (R)-3-Hydroxybutanoyl-[acyl-carrier protein] => H2O + But-2-enoyl-[acyl-carrier protein]  (cytosol)
   KEGG R04428; MetaNetX MNXR94886

5. Butyryl-[acyl-carrier protein]:malonyl-CoA C-acyltransferase(decarboxylating, oxoacyl- and enoyl-reducing), EC 1.3.1.9
   H+ + NADH + But-2-enoyl-[acyl-carrier protein] => NAD + Butyryl-ACP  (cytosol)
   Genes: NZ_AP017305_1_5526272_5525502
   KEGG R04429; MetaNetX MNXR108883

6. butyryl-[acyl-carrier protein]:malonyl-[acyl-carrier-protein] C-acyltransferase (decarboxylating), EC 2.3.1.179, 2.3.1.41
   H+ + Butyryl-ACP + Malonyl-acyl-carrierprotein- => CO2 + 3-Oxohexanoyl-[acp] + ACP  (cytosol)
   Genes: NZ_AP017305_1_3548703_3549665 or NZ_AP017305_1_521563_522789
   KEGG R04952; MetaNetX MNXR109245

7. (3R)-3-Hydroxyhexanoyl-[acyl-carrier-protein]:NADP+ oxidoreductase, EC 1.1.1.100
   NADP + D-3-Hydroxyhexanoyl-[acp] <=> H+ + NADPH + 3-Oxohexanoyl-[acp]  (cytosol)
   Genes: NZ_AP017305_1_1519689_1518958
   KEGG R04953; MetaNetX MNXR94952

8. 3-hydroxyacyl-[acyl-carrier-protein] dehydratase (n-C4:0), EC 4.2.1.59, 4.2.1.58, 4.2.1.60, 4.2.1.61
   (R)-3-Hydroxyacyl-[acyl-carrier protein] <=> H2O + But-2-enoyl-[acyl-carrier protein]  (cytosol)

9. (3R)-3-Hydroxybutanoyl-[acyl-carrier-protein] hydro-lyase, EC 4.2.1.59, 4.2.1.58, 4.2.1.60, 4.2.1.61
   D-3-Hydroxyhexanoyl-[acp] <=> H2O + (2E)-Hexenoyl-[acp]  (cytosol)
   KEGG R04954; MetaNetX MNXR94887

10. Hexanoyl-[acyl-carrier protein]:malonyl-CoA C-acyltransferase(decarboxylating, oxoacyl- and enoyl-reducing), EC 1.3.1.9
   H+ + NADH + (2E)-Hexenoyl-[acp] => NAD + Hexanoyl-ACP  (cytosol)
   Genes: NZ_AP017305_1_5526272_5525502
   KEGG R04955; MetaNetX MNXR109246

11. hexanoyl-[acyl-carrier protein]:malonyl-[acyl-carrier-protein] C-acyltransferase (decarboxylating), EC 2.3.1.179, 2.3.1.41
   H+ + Hexanoyl-ACP + Malonyl-acyl-carrierprotein- => CO2 + 3-oxooctanoyl-acp + ACP  (cytosol)
   Genes: NZ_AP017305_1_3548703_3549665 or NZ_AP017305_1_521563_522789
   KEGG R04957; MetaNetX MNXR109248

12. (3R)-3-Hydroxyoctanoyl-[acyl-carrier-protein]:NADP+ oxidoreductase, EC 1.1.1.100
   NADP + (R)-3-Hydroxyoctanoyl-[acyl-carrier protein] <=> H+ + NADPH + 3-oxooctanoyl-acp  (cytosol)
   Genes: NZ_AP017305_1_1519689_1518958
   KEGG R04536; MetaNetX MNXR94953

13. Hexanoyl-[acyl-carrier protein]:oxoacyl- and enoyl-reducing and thioester-hydrolysing), EC 1.3.1.39, 1.3.1.10
   H+ + NADPH + (2E)-Hexenoyl-[acp] => NADP + Hexanoyl-ACP  (cytosol)
   Genes: NZ_AP017305_1_5526281_5525523
   KEGG R04956; MetaNetX MNXR109247

14. (3R)-3-Hydroxypalmitoyl-[acyl-carrier-protein] hydro-lyase, EC 4.2.1.59, 4.2.1.58, 4.2.1.60, 4.2.1.61
   R-3-hydroxypalmitoyl-acyl-carrierprotein- <=> H2O + (2E)-Hexadecenoyl-[acp]  (cytosol)
   KEGG R04544; MetaNetX MNXR94881

15. Hexadecanoyl-[acyl-carrier protein]:malonyl-CoA C-acyltransferase(decarboxylating, oxoacyl- and enoyl-reducing), EC 1.3.1.9
   H+ + NADH + (2E)-Hexadecenoyl-[acp] => NAD + hexadecanoyl-acp  (cytosol)
   Genes: NZ_AP017305_1_5526272_5525502
   KEGG R04969; MetaNetX MNXR109258

16. trans hexadecenoyl-[acp] reductase, EC 1.3.1.9
   H+ + NADH + (2E)-Hexadecenoyl-[acp] => NAD + Palmitoyl-ACP  (cytosol)
   Genes: NZ_AP017305_1_5526272_5525502

17. 3-oxoacyl-[acyl-carrier-protein] synthase (n-C18:0), EC 2.3.1.179, 2.3.1.41
   H+ + Malonyl-acyl-carrierprotein- + Palmitoyl-ACP => CO2 + ACP + 3-Oxooctadecanoyl-[acyl-carrier protein]  (cytosol)
   Genes: NZ_AP017305_1_521563_522789

18. 3-oxoacyl-[acyl-carrier-protein] reductase (n-C18:0), EC 1.1.1.100
   H+ + NADPH + 3-Oxooctadecanoyl-[acyl-carrier protein] <=> NADP + R-3-Hydroxyoctadecanoyl-acyl-carrierprotein-  (cytosol)
   Genes: NZ_AP017305_1_1519689_1518958

19. 3-hydroxyacyl-[acyl-carrier-protein] dehydratase (n-C18:0), EC 4.2.1.59, 4.2.1.58, 4.2.1.60, 4.2.1.61
   R-3-Hydroxyoctadecanoyl-acyl-carrierprotein- => H2O + trans-octadec-2-enoyl-[acyl-carrier protein]  (cytosol)
   KEGG R07764; MetaNetX MNXR94883

20. trans hexadecenoyl-[acp] reductase (NADPH, B-specific), EC 1.3.1.39, 1.3.1.10
   H+ + NADPH + (2E)-Hexadecenoyl-[acp] <=> NADP + Palmitoyl-ACP  (cytosol)
   Genes: NZ_AP017305_1_5526281_5525523

21. (3R)-3-Hydroxybutanoyl-[acyl-carrier-protein] hydro-lyase, EC 4.2.1.59, 4.2.1.58, 4.2.1.60, 4.2.1.61
   (R)-3-Hydroxyoctanoyl-[acyl-carrier protein] => H2O + (2E)-Octenoyl-[acp]  (cytosol)
   KEGG R04537; MetaNetX MNXR94888

22. Octanoyl-[acyl-carrier protein]:malonyl-CoA C-acyltransferase(decarboxylating, oxoacyl- and enoyl-reducing), EC 1.3.1.9
   H+ + NADH + (2E)-Octenoyl-[acp] => NAD + Octanoyl-ACP  (cytosol)
   Genes: NZ_AP017305_1_5526272_5525502
   KEGG R04958; MetaNetX MNXR109249

23. Octanoyl-[acyl-carrier protein]:malonyl-[acyl-carrier-protein] C-acyltransferase (decarboxylating), EC 2.3.1.179, 2.3.1.41
   H+ + Octanoyl-ACP + Malonyl-acyl-carrierprotein- => CO2 + 3-oxodecanoyl-acp + ACP  (cytosol)
   Genes: NZ_AP017305_1_3548703_3549665 or NZ_AP017305_1_521563_522789
   KEGG R04960; MetaNetX MNXR109251

24. (3R)-3-Hydroxydecanoyl-[acyl-carrier-protein]:NADP+ oxidoreductase, EC 1.1.1.100
   H+ + NADPH + 3-oxodecanoyl-acp => NADP + (R)-3-Hydroxydecanoyl-[acyl-carrier protein]  (cytosol)
   Genes: NZ_AP017305_1_1519689_1518958
   KEGG R04534; MetaNetX MNXR94941

25. (3R)-3-Hydroxybutanoyl-[acyl-carrier-protein] hydro-lyase, EC 4.2.1.59, 4.2.1.58, 4.2.1.60, 4.2.1.61
   (R)-3-Hydroxydecanoyl-[acyl-carrier protein] <=> H2O + (2E)-Decenoyl-[acp]  (cytosol)
   KEGG R04535; MetaNetX MNXR94876

26. Decanoyl-[acyl-carrier protein]:malonyl-CoA C-acyltransferase(decarboxylating, oxoacyl- and enoyl-reducing), EC 1.3.1.9
   H+ + NADH + (2E)-Decenoyl-[acp] => NAD + Decanoyl-ACP  (cytosol)
   Genes: NZ_AP017305_1_5526272_5525502
   KEGG R04961; MetaNetX MNXR109252

27. Decanoyl-[acyl-carrier protein]:malonyl-[acyl-carrier-protein] C-acyltransferase (decarboxylating), EC 2.3.1.179, 2.3.1.41
   H+ + Decanoyl-ACP + Malonyl-acyl-carrierprotein- => CO2 + 3-oxododecanoyl-acp + ACP  (cytosol)
   Genes: NZ_AP017305_1_3548703_3549665 or NZ_AP017305_1_521563_522789
   KEGG R04963; MetaNetX MNXR109254

28. (3R)-3-Hydroxydodecanoyl-[acyl-carrier-protein]:NADP+ oxidoreductase, EC 1.1.1.100
   NADP + D-3-Hydroxydodecanoyl-[acp] <=> H+ + NADPH + 3-oxododecanoyl-acp  (cytosol)
   Genes: NZ_AP017305_1_1519689_1518958
   KEGG R04964; MetaNetX MNXR94942

29. Octanoyl-[acyl-carrier protein]:malonyl-CoA C-acyltransferase(decarboxylating, oxoacyl- and enoyl-reducing and thioester-hydrolysing), EC 1.3.1.39, 1.3.1.10
   H+ + NADPH + (2E)-Octenoyl-[acp] => NADP + Octanoyl-ACP  (cytosol)
   Genes: NZ_AP017305_1_5526281_5525523
   KEGG R04959; MetaNetX MNXR109250

30. (3R)-3-Hydroxypalmitoyl-[acyl-carrier-protein] hydro-lyase, EC 4.2.1.59, 4.2.1.58, 4.2.1.60, 4.2.1.61
   HMA <=> H2O + (2E)-Tetradecenoyl-[acp]  (cytosol)
   KEGG R04568; MetaNetX MNXR94879

31. Tetradecanoyl-[acyl-carrier protein]:malonyl-CoA C-acyltransferase(decarboxylating, oxoacyl- and enoyl-reducing), EC 1.3.1.9
   H+ + NADH + (2E)-Tetradecenoyl-[acp] => NAD + Myristoyl-ACP  (cytosol)
   Genes: NZ_AP017305_1_5526272_5525502
   KEGG R04966; MetaNetX MNXR109255

32. Tetradecanoyl-[acyl-carrier protein]:malonyl-[acyl-carrier-protein] C-acyltransferase (decarboxylating), EC 2.3.1.179, 2.3.1.41
   H+ + Myristoyl-ACP + Malonyl-acyl-carrierprotein- => CO2 + 3-oxohexadecanoyl-acp + ACP  (cytosol)
   Genes: NZ_AP017305_1_3548703_3549665 or NZ_AP017305_1_521563_522789
   KEGG R04968; MetaNetX MNXR109257

33. (3R)-3-Hydroxypalmitoyl-[acyl-carrier-protein]:NADP+ oxidoreductase, EC 1.1.1.100
   NADP + R-3-hydroxypalmitoyl-acyl-carrierprotein- <=> H+ + NADPH + 3-oxohexadecanoyl-acp  (cytosol)
   Genes: NZ_AP017305_1_1519689_1518958
   KEGG R04543; MetaNetX MNXR94946

34. (3R)-3-Hydroxybutanoyl-[acyl-carrier protein]:NADP+ oxidoreductase, EC 1.1.1.100
   NADP + (R)-3-Hydroxybutanoyl-[acyl-carrier protein] <=> H+ + NADPH + Acetoacetyl-ACP  (cytosol)
   Genes: NZ_AP017305_1_1519689_1518958
   KEGG R04533; MetaNetX MNXR94951

35. Dodecanoyl-[acyl-carrier protein]: malonyl-CoA C-acyltransferase(decarboxylating, oxoacyl- and enoyl-reducing and thioester-hydrolysing), EC 1.3.1.39, 1.3.1.10
   H+ + NADPH + (2E)-Dodecenoyl-[acp] => NADP + Dodecanoyl-ACP  (cytosol)
   Genes: NZ_AP017305_1_5526281_5525523
   KEGG R04725; MetaNetX MNXR109081

36. acyl-[acyl-carrier-protein]:NAD+ oxidoreductase, EC 1.3.1.9
   H+ + NADH + trans-2,3-Dehydroacyl-[acyl-carrier protein] => NAD + Acyl-[acyl-carrier protein]  (cytosol)
   Genes: NZ_AP017305_1_5526272_5525502
   KEGG R01403; MetaNetX MNXR106970

37. Acyl-[acyl-carrier protein]:NADP+ oxidoreductase (A-specific), EC 1.3.1.39, 1.3.1.10
   H+ + NADPH + trans-2,3-Dehydroacyl-[acyl-carrier protein] => NADP + Acyl-[acyl-carrier protein]  (cytosol)
   Genes: NZ_AP017305_1_5526281_5525523
   KEGG R01404; MetaNetX MNXR106971

38. (3R)-3-Hydroxypalmitoyl-[acyl-carrier protein] hydro-lyase, EC 4.2.1.59, 4.2.1.58, 4.2.1.60, 4.2.1.61
   R-3-hydroxypalmitoyl-acyl-carrierprotein- <=> H2O + 2-Hexadecenoyl-[acyl-carrier protein]  (cytosol)

39. rxn07579, EC 1.3.1.9
   H+ + NADH + (2E)-Octadecenoyl-[acp] => NAD + Stearoyl-[acyl-carrier protein]  (cytosol)
   Genes: NZ_AP017305_1_5526272_5525502
   KEGG R07765; MetaNetX MNXR111353

40. 3-oxoacyl-[acyl-carrier-protein] synthase (n-C12:1), EC 2.3.1.179, 2.3.1.41
   H+ + Malonyl-acyl-carrierprotein- + cis-dec-3-enoyl-[acyl-carrier protein] => CO2 + ACP + 3-oxo-cis-dodec-5-enoyl-[acyl-carrier protein]  (cytosol)
   Genes: NZ_AP017305_1_521563_522789

41. 3-oxoacyl-[acyl-carrier-protein] reductase (n-C12:1), EC 1.1.1.100
   H+ + NADPH + 3-oxo-cis-dodec-5-enoyl-[acyl-carrier protein] <=> NADP + (R)-3-hydroxy-cis-dodec-5-enoyl-[acyl-carrier protein]  (cytosol)
   Genes: NZ_AP017305_1_1519689_1518958

42. 3-hydroxyacyl-[acyl-carrier-protein] dehydratase (n-C12:1), EC 4.2.1.59, 4.2.1.58, 4.2.1.60, 4.2.1.61
   (R)-3-hydroxy-cis-dodec-5-enoyl-[acyl-carrier protein] => H2O + trans-3-cis-5-dodecenoyl-[acyl-carrier protein]  (cytosol)

43. enoyl-[acyl-carrier-protein] reductase (NADH) (n-C12:1), EC 1.3.1.9
   H+ + NADH + trans-3-cis-5-dodecenoyl-[acyl-carrier protein] <=> NAD + cis-dodec-5-enoyl-[acyl-carrier protein]  (cytosol)
   Genes: NZ_AP017305_1_5526272_5525502

44. 3-oxoacyl-[acyl-carrier-protein] synthase (n-C14:1), EC 2.3.1.179, 2.3.1.41
   H+ + Malonyl-acyl-carrierprotein- + cis-dodec-5-enoyl-[acyl-carrier protein] => CO2 + ACP + 3-oxo-cis-myristol-7-eoyl-[acyl-carrier protein]  (cytosol)
   Genes: NZ_AP017305_1_521563_522789

45. 3-oxoacyl-[acyl-carrier-protein] reductase (n-C14:1), EC 1.1.1.100
   H+ + NADPH + 3-oxo-cis-myristol-7-eoyl-[acyl-carrier protein] <=> NADP + (R)-3-hydroxy-cis-myristol-7-eoyl-[acyl-carrier protein]  (cytosol)
   Genes: NZ_AP017305_1_1519689_1518958

46. 3-hydroxyacyl-[acyl-carrier-protein] dehydratase (n-C14:1), EC 4.2.1.59, 4.2.1.58, 4.2.1.60, 4.2.1.61
   (R)-3-hydroxy-cis-myristol-7-eoyl-[acyl-carrier protein] => H2O + trans-3-cis-7-myristoleoyl-[acyl-carrier protein]  (cytosol)

47. enoyl-[acyl-carrier-protein] reductase (NADH) (n-C14:1), EC 1.3.1.9
   H+ + NADH + trans-3-cis-7-myristoleoyl-[acyl-carrier protein] <=> NAD + Tetradecenoyl-ACP  (cytosol)
   Genes: NZ_AP017305_1_5526272_5525502

48. 3-oxoacyl-[acyl-carrier-protein] synthase (n-C16:1), EC 2.3.1.179, 2.3.1.41
   H+ + Malonyl-acyl-carrierprotein- + Tetradecenoyl-ACP => CO2 + ACP + 3-oxo-cis-palm-9-eoyl-[acyl-carrier protein]  (cytosol)
   Genes: NZ_AP017305_1_521563_522789

49. 3-oxoacyl-[acyl-carrier-protein] reductase (n-C16:1), EC 1.1.1.100
   H+ + NADPH + 3-oxo-cis-palm-9-eoyl-[acyl-carrier protein] <=> NADP + (R)-3-hydroxy-cis-palm-9-eoyl-[acyl-carrier protein]  (cytosol)
   Genes: NZ_AP017305_1_1519689_1518958

50. 3-hydroxyacyl-[acyl-carrier-protein] dehydratase (n-C16:1), EC 4.2.1.59, 4.2.1.58, 4.2.1.60, 4.2.1.61
   (R)-3-hydroxy-cis-palm-9-eoyl-[acyl-carrier protein] => H2O + trans-3-cis-9-palmitoleoyl-[acyl-carrier protein]  (cytosol)

51. enoyl-[acyl-carrier-protein] reductase (NADH) (n-C16:1), EC 1.3.1.9
   H+ + NADH + trans-3-cis-9-palmitoleoyl-[acyl-carrier protein] <=> NAD + Hexadecenoyl-ACP  (cytosol)
   Genes: NZ_AP017305_1_5526272_5525502

52. 3-oxoacyl-[acyl-carrier-protein] synthase (n-C18:1), EC 2.3.1.179, 2.3.1.41
   H+ + Malonyl-acyl-carrierprotein- + Hexadecenoyl-ACP => CO2 + ACP + 3-oxo-cis-vacc-11-enoyl-[acyl-carrier protein]  (cytosol)
   Genes: NZ_AP017305_1_521563_522789

53. 3-oxoacyl-[acyl-carrier-protein] reductase (n-C18:1), EC 1.1.1.100
   H+ + NADPH + 3-oxo-cis-vacc-11-enoyl-[acyl-carrier protein] <=> NADP + (R)-3-hydroxy-cis-vacc-11-enoyl-[acyl-carrier protein]  (cytosol)
   Genes: NZ_AP017305_1_1519689_1518958

54. 3-hydroxyacyl-[acyl-carrier-protein] dehydratase (n-C18:1), EC 4.2.1.59, 4.2.1.58, 4.2.1.60, 4.2.1.61
   (R)-3-hydroxy-cis-vacc-11-enoyl-[acyl-carrier protein] => H2O + trans-3-cis-11-vacceoyl-[acyl-carrier protein]  (cytosol)

55. enoyl-[acyl-carrier-protein] reductase (NADH) (n-C18:1), EC 1.3.1.9
   H+ + NADH + trans-3-cis-11-vacceoyl-[acyl-carrier protein] <=> NAD + Octadecenoyl-ACP  (cytosol)
   Genes: NZ_AP017305_1_5526272_5525502

56. b-ketoacyl synthetase (Iso-C14:0), EC 2.3.1.179, 2.3.1.41
   12 H+ + 8 NADPH + 4 Malonyl-acyl-carrierprotein- + Iso-C6:0 ACP => 4 H2O + 4 CO2 + 8 NADP + 4 ACP + Iso-C14:0 ACP  (cytosol)
   Genes: NZ_AP017305_1_521563_522789

57. b-ketoacyl synthetase (Iso-C15:0), EC 2.3.1.179, 2.3.1.41
   12 H+ + 8 NADPH + 4 Malonyl-acyl-carrierprotein- + Iso-C7:0 ACP => 4 H2O + 4 CO2 + 8 NADP + 4 ACP + iso-C15:0 ACP  (cytosol)
   Genes: NZ_AP017305_1_521563_522789

58. b-ketoacyl synthetase (C15:0), EC 2.3.1.179, 2.3.1.41
   15 H+ + 10 NADPH + 5 Malonyl-acyl-carrierprotein- + Fatty Acid (n-C5:0 ACP) => 5 H2O + 5 CO2 + 10 NADP + 5 ACP + pentadecanoyl-ACP (n-C15:0ACP)  (cytosol)
   Genes: NZ_AP017305_1_521563_522789

59. b-ketoacyl synthetase (Iso-C16:0), EC 2.3.1.179, 2.3.1.41
   15 H+ + 10 NADPH + 5 Malonyl-acyl-carrierprotein- + Iso-C6:0 ACP => 5 H2O + 5 CO2 + 10 NADP + 5 ACP + Iso-C16:0 ACP  (cytosol)
   Genes: NZ_AP017305_1_521563_522789

60. b-ketoacyl synthetase (C17:0), EC 2.3.1.179, 2.3.1.41
   18 H+ + 12 NADPH + 6 Malonyl-acyl-carrierprotein- + Fatty Acid (n-C5:0 ACP) => 6 H2O + 6 CO2 + 12 NADP + 6 ACP + heptadecanoyl-ACP (n-C17:0ACP)  (cytosol)
   Genes: NZ_AP017305_1_521563_522789

61. MALONYL-ACPDECARBOX-RXN, EC 2.3.1.179, 2.3.1.41
   H+ + Malonyl-acyl-carrierprotein- => CO2 + Acetyl-ACP  (cytosol)
   Genes: NZ_AP017305_1_521563_522789

62. Acyl-[acyl-carrier-protein]:malonyl-[acyl-carrier-protein] C-acyltransferase (decarboxylating), EC 2.3.1.179, 2.3.1.41
   H+ + Malonyl-acyl-carrierprotein- + Acetyl-ACP => CO2 + Acetoacetyl-ACP + ACP  (cytosol)
   Genes: NZ_AP017305_1_3548703_3549665 or NZ_AP017305_1_521563_522789
   KEGG R04355; MetaNetX MNXR100912

Genes: NZ_AP017305_1_5526272_5525502, NZ_AP017305_1_1519689_1518958, NZ_AP017305_1_3548703_3549665, NZ_AP017305_1_521563_522789, NZ_AP017305_1_5526281_5525523